# Cardiolipin Biosynthesis CL(13:0/a-13:0/i-14:0/17:0) (PW197994)

Organism: Homo sapiens
Category: Metabolic

## Reactions among these elements
1. Dihydroxyacetone phosphate + NADH => Glycerol 3-phosphate + NAD; enzyme: Glycerol-3-phosphate dehydrogenase [NAD(+)], cytoplasmic (GPD1)

## Proteins
Glycerol-3-phosphate dehydrogenase [NAD(+)], cytoplasmic (GPD1, P21695); 1-Acyl-sn-glycerol-3-phosphate acyltransferase epsilon (AGPAT5, Q9NUQ2); Phosphatidate cytidylyltransferase 2 (CDS2, O95674); CDP-diacylglycerol--glycerol-3-phosphate 3-phosphatidyltransferase, mitochondrial (PGS1, Q32NB8); Phosphatidylglycerophosphatase and protein-tyrosine phosphatase 1 (PTPMT1, Q8WUK0); Cardiolipin synthase (CRLS1, Q9UJA2); Glycerol-3-phosphate acyltransferase

## Genes in the diagram
GPAM

## Metabolites
Anteisotridecanoyl-CoA; Coenzyme A; Cytidine monophosphate; Cytidine triphosphate; Dihydroxyacetone phosphate; Glycerol 3-phosphate; Hydrogen Ion; NAD; NADH; PG(16:0/16:0); Phosphate; Pyrophosphate; Tridecanoyl-CoA; Water

## Summary
Cardiolipin (CL) is an important component of the inner mitochondrial membrane where it constitutes about 20% of the total lipid composition. It is essential for the optimal function of numerous enzymes that are involved in mitochondrial energy metabolism (Wikipedia). Cardiolipin biosynthesis occurs mainly in the mitochondria, but there also exists an alternative synthesis route for CDP-diacylglycerol that takes place in the endoplasmic reticulum. This second route may supplement this pathway. All membrane-localized enzymes are coloured dark green in the image. First, dihydroxyacetone phosphate (or glycerone phosphate) from glycolysis is used by the cytosolic enzyme glycerol-3-phosphate dehydrogenase [NAD(+)] to synthesize sn-glycerol 3-phosphate. Second, the mitochondrial outer membrane enzyme glycerol-3-phosphate acyltransferase esterifies an acyl-group to the sn-1 position of sn-glycerol 3-phosphate to form 1-acyl-sn-glycerol 3-phosphate (lysophosphatidic acid or LPA). Third, the enzyme 1-acyl-sn-glycerol-3-phosphate acyltransferase converts LPA into phosphatidic acid (PA or 1,2-diacyl-sn-glycerol 3-phosphate) by esterifying an acyl-group to the sn-2 position of the glycerol backbone. PA is then transferred to the inner mitochondrial membrane to continue cardiolipin synthesis. Fourth, magnesium-dependent phosphatidate cytidylyltransferase catalyzes the conversion of PA into CDP-diacylglycerol. Fifth, CDP-diacylglycerol--glycerol-3-phosphate 3-phosphatidyltransferase synthesizes phosphatidylglycerophosphate (PGP). Sixth, phosphatidylglycerophosphatase and protein-tyrosine phosphatase dephosphorylates PGP to form phosphatidylglycerol (PG). Last, cardiolipin synthase catalyzes the synthesis of cardiolipin by transferring a phosphatidyl group from a second CDP-diacylglycerol to PG. It requires a divalent metal cation cofactor.

## References
PMID 16678169, PMID 21173190, PMID 22409430, PMID 16460752